Cardiolipin Biosynthesis CL(16:1(9Z)/18:1(11Z)/18:1(11Z)/18:2(9Z,12Z)) (SMP0093119, PW094140)

Organism: Rattus norvegicus
Category: Metabolite Pathway / Metabolic

Summary
Cardiolipin (CL) is an important component of the inner mitochondrial membrane where it constitutes about 20% of the total lipid composition. It is essential for the optimal function of numerous enzymes that are involved in mitochondrial energy metabolism (Wikipedia). Cardiolipin biosynthesis occurs mainly in the mitochondria, but there also exists an alternative synthesis route for CDP-diacylglycerol that takes place in the endoplasmic reticulum. This second route may supplement this pathway. All membrane-localized enzymes are coloured dark green in the image. First, dihydroxyacetone phosphate (or glycerone phosphate) from glycolysis is used by the cytosolic enzyme glycerol-3-phosphate dehydrogenase [NAD(+)] to synthesize sn-glycerol 3-phosphate. Second, the mitochondrial outer membrane enzyme glycerol-3-phosphate acyltransferase esterifies an acyl-group to the sn-1 position of sn-glycerol 3-phosphate to form 1-acyl-sn-glycerol 3-phosphate (lysophosphatidic acid or LPA). Third, the enzyme 1-acyl-sn-glycerol-3-phosphate acyltransferase converts LPA into phosphatidic acid (PA or 1,2-diacyl-sn-glycerol 3-phosphate) by esterifying an acyl-group to the sn-2 position of the glycerol backbone. PA is then transferred to the inner mitochondrial membrane to continue cardiolipin synthesis. Fourth, magnesium-dependent phosphatidate cytidylyltransferase catalyzes the conversion of PA into CDP-diacylglycerol. Fifth, CDP-diacylglycerol--glycerol-3-phosphate 3-phosphatidyltransferase synthesizes phosphatidylglycerophosphate (PGP). Sixth, phosphatidylglycerophosphatase and protein-tyrosine phosphatase dephosphorylates PGP to form phosphatidylglycerol (PG). Last, cardiolipin synthase catalyzes the synthesis of cardiolipin by transferring a phosphatidyl group from a second CDP-diacylglycerol to PG. It requires a divalent metal cation cofactor.

Proteins
Phosphatidate cytidylyltransferase (Cds2, G3V8W2); Phosphatidylglycerophosphatase and protein-tyrosine phosphatase 1 (Ptpmt1, G3V7B6); CDP-diacylglycerol--glycerol-3-phosphate 3-phosphatidyltransferase (Pgs1, D4A5W8); Cardiolipin synthase (CMP-forming) (Crls1, Q5U2V5); Glycerol-3-phosphate dehydrogenase [NAD(+)] (Gpd1l, D3ZAP9); Glycerol-3-phosphate acyltransferase 2, mitochondrial (Gpat2, D3ZI76); 1-acylglycerol-3-phosphate O-acyltransferase 1

Metabolites
CDP-DG(16:1(9Z)/18:1(11Z)); CDP-DG(18:1(11Z)/18:2(9Z,12Z)); CL(16:1(9Z)/18:1(11Z)/18:1(11Z)/18:2(9Z,12Z)); Coenzyme A; Cytidine monophosphate; Cytidine triphosphate; Dihydroxyacetone phosphate; Glycerol 3-phosphate; Hydrogen Ion; LPA(16:1(9Z)/0:0); NAD; NADH; PA(16:1(9Z)/18:1(11Z)); PG(16:1(9Z)/18:1(11Z)); PGP(16:1(9Z)/18:1(11Z)); Palmitoleyl-CoA; Phosphate; Pyrophosphate; Water; cis-Vaccenoyl-CoA

Steps
1. NADH + Dihydroxyacetone phosphate + Hydrogen Ion => NAD + Glycerol 3-phosphate; enzyme: Glycerol-3-phosphate dehydrogenase [NAD(+)], cytoplasmic (Gpd1l)
2. Palmitoleyl-CoA + Glycerol 3-phosphate => Coenzyme A + LPA(16:1(9Z)/0:0); enzyme: Glycerol-3-phosphate acyltransferase 2, mitochondrial (Gpat2)
3. LPA(16:1(9Z)/0:0) + cis-Vaccenoyl-CoA => Coenzyme A + PA(16:1(9Z)/18:1(11Z)); enzyme: 1-acylglycerol-3-phosphate O-acyltransferase 1
4. Transport: PA(16:1(9Z)/18:1(11Z)) [Mitochondrial Outer Membrane] => PA(16:1(9Z)/18:1(11Z)) [Mitochondrial Inner Membrane]
5. PA(16:1(9Z)/18:1(11Z)) + Cytidine triphosphate => CDP-DG(16:1(9Z)/18:1(11Z)) + Pyrophosphate; enzyme: Phosphatidate cytidylyltransferase (Cds2); EC 2.7.7.41
6. CDP-DG(16:1(9Z)/18:1(11Z)) + Glycerol 3-phosphate => Cytidine monophosphate + PGP(16:1(9Z)/18:1(11Z)); enzyme: CDP-diacylglycerol--glycerol-3-phosphate 3-phosphatidyltransferase (Pgs1); EC 2.7.8.5
7. Water + PGP(16:1(9Z)/18:1(11Z)) => PG(16:1(9Z)/18:1(11Z)) + Phosphate; enzyme: Phosphatidylglycerophosphatase and protein-tyrosine phosphatase 1 (Ptpmt1)
8. PG(16:1(9Z)/18:1(11Z)) + CDP-DG(18:1(11Z)/18:2(9Z,12Z)) => Cytidine monophosphate + CL(16:1(9Z)/18:1(11Z)/18:1(11Z)/18:2(9Z,12Z)); enzyme: Cardiolipin synthase (CMP-forming) (Crls1)

Linked pathways
Glycolysis via Dihydroxyacetone phosphate

References
PMID 15057822, PMID 22673903, PMID 15489334, PMID 15632090